Streptococcus thermophilus CNRZ1066 (ModelSEED/ProjectNotebooks): genome-scale metabolic model of Streptococcus thermophilus CNRZ1066
File Streptococcus thermophilus CNRZ1066.xml in the GitHub repository ModelSEED/ProjectNotebooks.

The model has 848 reactions, 815 metabolites and 554 genes. Metabolites by compartment: cytosol 749, extracellular space 66.
The model file names no subsystems; reactions are grouped by the subsystem or pathway that their identifiers have in BiGG, VMH, KEGG or MetaCyc, so a group may be only a fragment of its pathway.

Subsystems (reactions, genes):
- Reactions with no subsystem: 268, 192
- Transport: 75, 92
- Exchange and demand reactions: 67, 0
- Pyrimidine metabolism: 60, 44
- Purine metabolism: 53, 39
- Fatty acid biosynthesis: 24, 5
- Phenylalanine, tyrosine and tryptophan biosynthesis: 19, 18
- Glycolysis / Gluconeogenesis: 18, 30
- Cysteine and methionine metabolism: 16, 19
- Glycine, serine and threonine metabolism: 15, 16
- Nicotinate and nicotinamide metabolism: 14, 11
- Folate biosynthesis: 13, 9
- Pantothenate and CoA biosynthesis: 12, 11
- Arginine and proline metabolism: 11, 8
- Alanine, aspartate and glutamate metabolism: 11, 14
- Valine, leucine and isoleucine biosynthesis: 9, 7
- Valine, leucine and isoleucine degradation: 9, 2
- Amino sugar and nucleotide sugar metabolism: 9, 12
- Lysine biosynthesis: 9, 8
- Terpenoid backbone biosynthesis: 9, 7
- Vitamin B6 metabolism: 8, 5
- One carbon pool by folate: 8, 5
- Pentose phosphate pathway: 7, 8
- Streptomycin biosynthesis: 6, 6
- Peptidoglycan biosynthesis: 6, 4
- Citrate cycle (TCA cycle): 5, 3
- Galactose metabolism: 5, 8
- Pyruvate metabolism: 4, 4
- Glutathione metabolism: 4, 4
- Glyoxylate and dicarboxylate metabolism: 3, 2
- Histidine metabolism: 3, 3
- Propanoate metabolism: 3, 3
- D-Glutamine and D-glutamate metabolism: 3, 3
- Glycerophospholipid metabolism: 3, 2
- Thiamine metabolism: 3, 2
- Lysine degradation: 2, 1
- Fructose and mannose metabolism: 2, 2
- Methane metabolism: 2, 2
- Carbon fixation in photosynthetic organisms: 2, 2
- Glycerolipid metabolism: 2, 9
- Ubiquinone and other terpenoid-quinone biosynthesis: 2, 2
- Riboflavin metabolism: 2, 1
- Porphyrin and chlorophyll metabolism: 2, 4
- Phenylalanine metabolism: 2, 5
- Taurine and hypotaurine metabolism: 2, 2
- Starch and sucrose metabolism: 2, 3
- Nitrogen metabolism: 2, 1
- beta-Alanine metabolism: 2, 1
- Pentose and glucuronate interconversions: 2, 2
- D-Alanine metabolism: 2, 2
- Inositol phosphate metabolism: 2, 1
- Lipoic acid metabolism: 1, 1
- acetoin degradation: 1, 4
- Biotin metabolism: 1, 1
- L-lysine biosynthesis I: 1, 1
- enterobacterial common antigen biosynthesis: 1, 1
- Tropane, piperidine and pyridine alkaloid biosynthesis: 1, 0
- rubber biosynthesis: 1, 1
- Fatty Acid Degradation: 1, 1
- poly(ribitol phosphate) wall teichoic acid biosynthesis I (B. subtilis): 1, 1
- Synthesis and degradation of ketone bodies: 1, 1
- Benzoate degradation: 1, 1
- aerobic respiration I (cytochrome c): 1, 1
- ophiobolin F biosynthesis: 1, 1
- superpathway of histidine, purine, and pyrimidine biosynthesis: 1, 1
- pyruvate fermentation to hexanol (engineered): 1, 1
- superoxide radicals degradation: 1, 1
- superpathway of phospholipid biosynthesis I (bacteria): 1, 2
- S-adenosyl-L-methionine cycle I: 1, 1
- superpathway of chorismate metabolism: 1, 1
- Butirosin and neomycin biosynthesis: 1, 1
- sedoheptulose bisphosphate bypass: 1, 1
- ATP biosynthesis: 1, 8
- (aminomethyl)phosphonate degradation: 1, 1
- aminopropanol phosphate biosynthesis II: 1, 0

Biomass reaction Biomass: 4.29e-05 Cu2+ + 2.81532e-05 Sulfate + 8.89047e-06 Isoheptadecanoylcardiolipin (B. subtilis) + 8.54993e-06 Stearoylcardiolipin (B. subtilis) + 40 H2O + 1.55164e-06 Anteisoheptadecanoyllipoteichoic acid (n=24), linked, glucose substituted + 0.025 DNA + 7.72201e-05 Cl- + 2.84803e-06 Stearoyllipoteichoic acid (n=24), linked, unsubstituted + 8.89047e-06 Anteisoheptadecanoylcardiolipin (B. subtilis) + 4.58085e-05 Co2+ + 2.08988e-06 Isoheptadecanoyllipoteichoic acid (n=24), linked, D-alanine substituted + 4.158e-05 Zn2+ + 1.39031e-06 Isoheptadecanoyllipoteichoic acid (n=24), linked, N-acetyl-D-glucosamine + 2.08063e-06 Stearoyllipoteichoic acid (n=24), linked, D-alanine substituted + 1.60875e-05 Phosphatidylglycerol dioctadecanoyl + 8.40653e-07 glycerol teichoic acid (n=45), linked, glucose substituted + 7.81128e-06 AMP + 0.5 Protein + 40 ATP + 6.93001e-05 K+ + 5.91401e-06 5-Methyltetrahydrofolate + 1.57353e-06 glycerol teichoic acid (n=45), linked, unsubstituted + 6.6387e-06 Peptidoglycan polymer (n subunits) + 4.08263e-06 NAD + 7.5706e-06 ACP + 6.10091e-06 Tetrahydrofolate + 5.19751e-06 GTP + 0.000112613 Mg + 1.66889e-05 Dianteisoheptadecanoylphosphatidylglycerol + 1.42401e-05 Bactoprenyl diphosphate + 6.12858e-06 GDP + 9.86497e-07 tcam + 8.39349e-06 CMP + 1.53563e-05 PPi + 6.75676e-05 Ca2+ + 1.54653e-06 Stearoyllipoteichoic acid (n=24), linked, glucose substituted + 1.09866e-05 Pyridoxal phosphate + 6.73991e-06 CDP + 2.8654e-06 Anteisoheptadecanoyllipoteichoic acid (n=24), linked, unsubstituted + 1.82615e-05 Spermidine + 1.55164e-06 Isoheptadecanoyllipoteichoic acid (n=24), linked, glucose substituted + 8.83236e-06 GSH + 3.003e-05 Putrescine + 3.45173e-06 FAD + 4.82625e-05 fe3 + 3.64737e-06 NADP + 7.18804e-06 Riboflavin + 5.73822e-06 10-Formyltetrahydrofolate + 7.46603e-06 GMP + 0.05 mRNA + 5.63063e-06 CTP + 2.8654e-06 Isoheptadecanoyllipoteichoic acid (n=24), linked, unsubstituted + 4.82625e-05 Fe2+ + 1.38621e-06 Stearoyllipoteichoic acid (n=24), linked, N-acetyl-D-glucosamine + 1.66889e-05 Diisoheptadecanoylphosphatidylglycerol + 3.53757e-06 CoA + 4.914e-05 Mn2+ + 1.13852e-06 glycerol teichoic acid (n=45), linked, D-ala substituted + 2.08988e-06 Anteisoheptadecanoyllipoteichoic acid (n=24), linked, D-alanine substituted + 6.77369e-06 S-Adenosyl-L-methionine + 1.39031e-06 Anteisoheptadecanoyllipoteichoic acid (n=24), linked, N-acetyl-D-glucosamine => Biomass + 40 Phosphate + 7.5706e-06 apo-ACP + 40 ADP + 1.01914e-05 Peptidoglycan polymer (n-1 subunits) + 40 H+